KBase model GCF_000177635.2: Oxidative Phosphorylation
Organism: Desulfurispirillum indicum S5
8 reactions and 15 genes.
The model file names no subsystems; reactions are grouped by the subsystem or pathway that their identifiers have in BiGG, VMH, KEGG or MetaCyc, so a group may be only a fragment of its pathway.

1. hydrogenase (ubiquinone-8: 2 protons), EC 1.18.99.1
   2 H+ [cytosol] + H2 [cytosol] + Ubiquinone-8 [cytosol] -> 2 H+ [extracellular space] + Ubiquinol-8 [cytosol]
   Genes: SELIN_RS04145

2. succinate dehyrdogenase
   FADH2 + Ubiquinone-8 -> FAD + H+ + Ubiquinol-8  (cytosol)
   Genes: SELIN_RS10990 and SELIN_RS10995

3. NADH dehydrogenase (demethylmenaquinone-8 & 2.8 protons), EC 1.6.5.3
   NADH [cytosol] + 3.8 H+ [cytosol] + 2-Demethylmenaquinone 8 [cytosol] <-> NAD [cytosol] + 2.8 H+ [extracellular space] + 2-Demethylmenaquinol 8 [cytosol]
   Genes: SELIN_RS07275

4. formate dehydrogenase (quinone-8: 2 protons), EC 1.2.2.1
   Formate [cytosol] + 3 H+ [cytosol] + Ubiquinone-8 [cytosol] -> CO2 [cytosol] + 2 H+ [extracellular space] + Ubiquinol-8 [cytosol]
   Genes: SELIN_RS08015

5. Nitrate reductase (Ubiquinol-8), EC 1.7.99.4
   2 H+ [cytosol] + Nitrate [cytosol] + Ubiquinol-8 [cytosol] -> H2O [cytosol] + 2 H+ [extracellular space] + Nitrite [cytosol] + Ubiquinone-8 [cytosol]
   Genes: (SELIN_RS12610 and SELIN_RS12595 and SELIN_RS12600 and SELIN_RS12605) or SELIN_RS03845 or (SELIN_RS03830 and SELIN_RS03835)

6. Nitrate reductase (Menaquinol-8)
   2 H+ [cytosol] + Nitrate [cytosol] + Menaquinol 8 [cytosol] <-> H2O [cytosol] + 2 H+ [extracellular space] + Nitrite [cytosol] + Menaquinone 8 [cytosol]
   Genes: SELIN_RS09480 or (SELIN_RS12610 and SELIN_RS12595 and SELIN_RS12600 and SELIN_RS12605) or SELIN_RS03845

7. NADH dehydrogenase (menaquinone-8 & 2 protons), EC 1.6.5.3
   NADH [cytosol] + 3 H+ [cytosol] + Menaquinone 8 [cytosol] -> NAD [cytosol] + 2 H+ [extracellular space] + Menaquinol 8 [cytosol]
   Genes: SELIN_RS07275

8. cytochrome oxidase bd (menaquinol-8: 2 protons)
   0.5 O2 [cytosol] + 2 H+ [cytosol] + Menaquinol 8 [cytosol] -> H2O [cytosol] + 2 H+ [extracellular space] + Menaquinone 8 [cytosol]
   Genes: SELIN_RS04145 or SELIN_RS04150 or SELIN_RS11000

Genes: SELIN_RS04145, SELIN_RS10990, SELIN_RS10995, SELIN_RS07275, SELIN_RS08015, SELIN_RS09480, SELIN_RS12610, SELIN_RS12595, SELIN_RS12600, SELIN_RS12605, SELIN_RS03845, SELIN_RS03830, SELIN_RS03835, SELIN_RS04150, SELIN_RS11000